# Metabolic pathways - Brucella melitensis ATCC 23457 (part 7 of 8)
KEGG pathway bmi01100
Organism: Brucella melitensis ATCC 23457 (Prokaryotes > Bacteria > Alphaproteobacteria > Brucella)
Genes are placed on KEGG's reference pathway by orthology. The organism may not use every step.

[Further reactions]
  dADP <=> dAMP. ATP + dAMP <=> ADP + dADP (R01547, EC 2.7.4.3). Catalysed by adenylate kinase: BMEA_A0764, BMEA_A1257.
  dAMP <=> Deoxyadenosine. dAMP + H2O <=> Deoxyadenosine + Orthophosphate (R02088, EC 3.1.3.5, 3.1.3.89). Catalysed by 5'/3'-nucleotidase: surE; 5'-nucleotidase: BMEA_A0703.
  L-Methionine <=> Methanethiol. L-Methionine + H2O <=> Methanethiol + Ammonia + 2-Oxobutanoate (R00654, EC 4.4.1.11). Catalysed by methionine-gamma-lyase: BMEA_A2022.
  Cob(II)yrinate a,c diamide <=> Cob(I)yrinate a,c diamide. 2 Cob(II)yrinate a,c diamide + Reduced FMN <=> 2 Cob(I)yrinate a,c diamide + FMN + 2 H+ (R05218, EC 1.16.8.-). Catalysed by cob(II)yrinic acid a,c-diamide reductase: BMEA_A1339.
  Cob(I)yrinate a,c diamide <=> Adenosyl cobyrinate a,c diamide. Cob(I)yrinate a,c diamide + ATP <=> Adenosyl cobyrinate a,c diamide + Triphosphate (R05220, EC 2.5.1.17). Catalysed by cob(I)alamin adenosyltransferase: BMEA_A2032; cob(I)alamin adenosyltransferase: cobO.
  1-(5'-Phosphoribosyl)-5-amino-4-imidazolecarboxamide <=> 5-Amino-4-imidazolecarboxyamide. 1-(5'-Phosphoribosyl)-5-amino-4-imidazolecarboxamide + Diphosphate <=> 5-Amino-4-imidazolecarboxyamide + 5-Phospho-alpha-D-ribose 1-diphosphate (R04378, EC 2.4.2.7). Catalysed by adenine phosphoribosyltransferase: apt.
  Hypoxanthine <=> Adenine. Adenine + H2O <=> Hypoxanthine + Ammonia (R01244, EC 3.5.4.2). Catalysed by adenine deaminase: ade (BMEA_B0626).
  IMP <=> Hypoxanthine. IMP + Diphosphate <=> Hypoxanthine + 5-Phospho-alpha-D-ribose 1-diphosphate (R01132, EC 2.4.2.8). Catalysed by hypoxanthine phosphoribosyltransferase: hpt.
  Dimethylallyl diphosphate <=> tRNA containing 6-isopentenyladenosine. Dimethylallyl diphosphate + tRNA adenine <=> Diphosphate + tRNA containing 6-isopentenyladenosine (R01122, EC 2.5.1.75). Catalysed by tRNA dimethylallyltransferase: miaA (BMEA_A1437).
  3-Methyl-2-oxobutanoic acid <=> [Dihydrolipoyllysine-residue (2-methylpropanoyl)transferase] S-(2-methylpropanoyl)dihydrolipoyllysine. 3-Methyl-2-oxobutanoic acid + Enzyme N6-(lipoyl)lysine <=> [Dihydrolipoyllysine-residue (2-methylpropanoyl)transferase] S-(2-methylpropanoyl)dihydrolipoyllysine + CO2 (R01701, EC 1.2.4.4). Catalysed by 2-oxoisovalerate dehydrogenase E1 component subunit alpha: BMEA_B0497; 2-oxoisovalerate dehydrogenase E1 component subunit beta: BMEA_B0498; 2-oxoisovalerate dehydrogenase E1 component: BMEA_B1091.
  2-Oxobutanoate <=> 2-(alpha-Hydroxypropyl)thiamine diphosphate. 2-Oxobutanoate + Thiamin diphosphate <=> 2-(alpha-Hydroxypropyl)thiamine diphosphate + CO2 (R10996, EC 1.2.4.4). Catalysed by 2-oxoisovalerate dehydrogenase E1 component subunit alpha: BMEA_B0497; 2-oxoisovalerate dehydrogenase E1 component subunit beta: BMEA_B0498; 2-oxoisovalerate dehydrogenase E1 component: BMEA_B1091.
  2-(alpha-Hydroxypropyl)thiamine diphosphate <=> Enzyme N6-(S-propyldihydrolipoyl)lysine. 2-(alpha-Hydroxypropyl)thiamine diphosphate + Enzyme N6-(lipoyl)lysine <=> Enzyme N6-(S-propyldihydrolipoyl)lysine + Thiamin diphosphate (R10997, EC 1.2.4.4). Catalysed by 2-oxoisovalerate dehydrogenase E1 component subunit alpha: BMEA_B0497; 2-oxoisovalerate dehydrogenase E1 component subunit beta: BMEA_B0498; 2-oxoisovalerate dehydrogenase E1 component: BMEA_B1091.
  (S)-3-Methyl-2-oxopentanoic acid <=> [Dihydrolipoyllysine-residue (2-methylpropanoyl)transferase] S-(2-methylbutanoyl)dihydrolipoyllysine. (S)-3-Methyl-2-oxopentanoic acid + Enzyme N6-(lipoyl)lysine <=> [Dihydrolipoyllysine-residue (2-methylpropanoyl)transferase] S-(2-methylbutanoyl)dihydrolipoyllysine + CO2 (R04225, EC 1.2.4.4). Catalysed by 2-oxoisovalerate dehydrogenase E1 component subunit alpha: BMEA_B0497; 2-oxoisovalerate dehydrogenase E1 component subunit beta: BMEA_B0498; 2-oxoisovalerate dehydrogenase E1 component: BMEA_B1091.
  (S)-2-Methylbutanoyl-CoA <=> [Dihydrolipoyllysine-residue (2-methylpropanoyl)transferase] S-(2-methylbutanoyl)dihydrolipoyllysine. (S)-2-Methylbutanoyl-CoA + Enzyme N6-(dihydrolipoyl)lysine <=> CoA + [Dihydrolipoyllysine-residue (2-methylpropanoyl)transferase] S-(2-methylbutanoyl)dihydrolipoyllysine (R03174, EC 2.3.1.168). Catalysed by 2-oxoisovalerate dehydrogenase E2 component (dihydrolipoyl transacylase): BMEA_B0499.
  alpha-D-Glucose <=> D-Fructose (R00878, EC 5.3.1.5). Catalysed by xylose isomerase: xylA (BMEA_A0585).
  D-Fructose <=> D-Fructose 6-phosphate. ATP + D-Fructose <=> ADP + D-Fructose 6-phosphate (R00760, EC 2.7.1.4). Catalysed by fructokinase: BMEA_A0122.
  D-Fructose 1-phosphate <=> Glycerone phosphate. D-Fructose 1-phosphate <=> Glycerone phosphate + D-Glyceraldehyde (R02568, EC 4.1.2.13). Catalysed by fructose-bisphosphate aldolase, class II: fba.
  D-Mannose <=> D-Mannose 6-phosphate. Protein N(pi)-phospho-L-histidine + D-Mannose <=> Protein histidine + D-Mannose 6-phosphate (R02630, EC 2.7.1.191). Catalysed by mannose PTS system EIIA component: BMEA_A2156.
  alpha-D-Glucose <=> beta-D-Glucose (R01602, EC 5.1.3.3). Catalysed by aldose 1-epimerase: BMEA_A0895.
  beta-D-Glucose <=> beta-D-Glucose 6-phosphate. ATP + beta-D-Glucose <=> ADP + beta-D-Glucose 6-phosphate (R01600, EC 2.7.1.2). Catalysed by glucokinase: glk.
  CTP <=> CMP. CTP + H2O <=> CMP + Diphosphate (R00515, EC 3.6.1.9, 3.6.1.-). Catalysed by nucleoside triphosphate diphosphatase: BMEA_A1108; nucleoside triphosphate pyrophosphatase: maf (BMEA_A0283), maf (BMEA_A2130).
  CMP <=> Cytidine. CMP + H2O <=> Cytidine + Orthophosphate (R00511, EC 3.1.3.5). Catalysed by 5'/3'-nucleotidase: surE.
  CDP <=> CMP. ATP + CMP <=> ADP + CDP (R00512, EC 2.7.4.25). Catalysed by CMP/dCMP kinase: cmk (BMEA_A0027).
  dCTP <=> dUTP. dCTP + H2O <=> dUTP + Ammonia (R02325, EC 3.5.4.13). Catalysed by dCTP deaminase: BMEA_A0343.
  dUDP <=> dUMP. ATP + dUMP <=> ADP + dUDP (R02098, EC 2.7.4.9). Catalysed by dTMP kinase: tmk.
  D-Lysine <=> 6-Amino-2-oxohexanoate. D-Lysine + 2-Oxo acid <=> 6-Amino-2-oxohexanoate + D-Amino acid (R02851, EC 2.6.1.21). Catalysed by D-alanine transaminase: BMEA_B0918.
  L-Serine <=> Dehydroalanine. L-Serine <=> Dehydroalanine + H2O (R00590, EC 4.3.1.17). Catalysed by L-serine dehydratase: sdaA.
  L-Serine <=> 5,10-Methylenetetrahydromethanopterin. L-Serine + 5,6,7,8-Tetrahydromethanopterin <=> 5,10-Methylenetetrahydromethanopterin + Glycine + H2O (R09099, EC 2.1.2.1). Catalysed by glycine hydroxymethyltransferase: BMEA_A0804.
  N-Acetyl-D-glucosamine <=> N-Acetyl-alpha-D-glucosamine 1-phosphate. N-Acetyl-D-glucosamine + ATP <=> N-Acetyl-alpha-D-glucosamine 1-phosphate + ADP (R08968, EC 2.7.1.162, 2.7.1.-). Catalysed by N-acetylmuramate 1-kinase: BMEA_A2161.
  Chitobiose <=> N-Acetyl-D-glucosamine. Chitobiose + H2O <=> 2 N-Acetyl-D-glucosamine (R00022, EC 3.2.1.52). Catalysed by beta-N-acetylhexosaminidase: BMEA_A0917.
  Uroporphyrinogen I <=> Coproporphyrinogen I. Uroporphyrinogen I <=> Coproporphyrinogen I + 4 CO2 (R04972, EC 4.1.1.37). Catalysed by uroporphyrinogen decarboxylase: hemE.
  Heme <=> Heme O. Heme + H2O + trans,trans-Farnesyl diphosphate <=> Heme O + Diphosphate (R07411, EC 2.5.1.141). Catalysed by heme o synthase: cyoE (BMEA_A0505).
  Heme O <=> Heme A. Heme O + H2O + 2 Acceptor <=> Heme A + 2 Reduced acceptor (R07412, EC 1.17.99.9). Catalysed by heme a synthase: BMEA_A0825.
  Hydroxyproline <=> L-1-Pyrroline-3-hydroxy-5-carboxylate. Hydroxyproline + NAD+ <=> L-1-Pyrroline-3-hydroxy-5-carboxylate + NADH + H+ (R03291, EC 1.5.1.2). Catalysed by pyrroline-5-carboxylate reductase: proC.
  Hydroxyproline <=> L-1-Pyrroline-3-hydroxy-5-carboxylate. Hydroxyproline + NADP+ <=> L-1-Pyrroline-3-hydroxy-5-carboxylate + NADPH + H+ (R03293, EC 1.5.1.2). Catalysed by pyrroline-5-carboxylate reductase: proC.
  alpha-D-Ribose 1-phosphate <=> D-Ribose 5-phosphate (R01057, EC 5.4.2.2). Catalysed by phosphoglucomutase: BMEA_A0059.
  UMP <=> UTP. UTP + H2O <=> UMP + Diphosphate (R00662, EC 3.6.1.9, 3.6.1.-). Catalysed by nucleoside triphosphate diphosphatase: BMEA_A1108; nucleoside triphosphate pyrophosphatase: maf.
  UMP <=> Uridine. UMP + H2O <=> Uridine + Orthophosphate (R00963, EC 3.1.3.5). Catalysed by 5'/3'-nucleotidase: surE.
  UMP <=> Uracil. UMP + Diphosphate <=> Uracil + 5-Phospho-alpha-D-ribose 1-diphosphate (R00966, EC 2.4.2.9). Catalysed by uracil phosphoribosyltransferase: upp (BMEA_B1054).
  Thiamin diphosphate <=> Thiamin triphosphate. Thiamin diphosphate + ADP <=> Thiamin triphosphate + AMP (R11319, EC 2.7.4.3). Catalysed by adenylate kinase: BMEA_A0764, BMEA_A1257.
  Inositol 1-phosphate <=> myo-Inositol. Inositol 1-phosphate + H2O <=> myo-Inositol + Orthophosphate (R01185, EC 3.1.3.25). Catalysed by myo-inositol-1(or 4)-monophosphatase: BMEA_A1763, BMEA_B0212, BMEA_B0692.
  myo-Inositol <=> 2,4,6/3,5-Pentahydroxycyclohexanone. myo-Inositol + NAD+ <=> 2,4,6/3,5-Pentahydroxycyclohexanone + NADH + H+ (R01183, EC 1.1.1.18). Catalysed by myo-inositol 2-dehydrogenase / D-chiro-inositol 1-dehydrogenase: BMEA_B0686.
  2,4,6/3,5-Pentahydroxycyclohexanone <=> 3D-3,5/4-Trihydroxycyclohexane-1,2-dione. 2,4,6/3,5-Pentahydroxycyclohexanone <=> 3D-3,5/4-Trihydroxycyclohexane-1,2-dione + H2O (R02782, EC 4.2.1.44). Catalysed by inosose dehydratase: BMEA_B0690.
  3D-3,5/4-Trihydroxycyclohexane-1,2-dione <=> 5-Deoxy-D-glucuronate. 3D-3,5/4-Trihydroxycyclohexane-1,2-dione + H2O <=> 5-Deoxy-D-glucuronate (R08603, EC 3.7.1.22). Catalysed by 3D-(3,5/4)-trihydroxycyclohexane-1,2-dione acylhydrolase (decyclizing): BMEA_B0689.
  5-Deoxy-D-glucuronate <=> 2-Deoxy-5-keto-D-gluconic acid (R08503, EC 5.3.1.30). Catalysed by 5-deoxy-glucuronate isomerase: BMEA_B0691.
  Menaquinone <=> Menaquinol. Menaquinone + H+ + NADH <=> Menaquinol + NAD+ (R02964, EC 1.6.5.2). Catalysed by NAD(P)H dehydrogenase (quinone): wrbA (BMEA_A1089).
  4-Hydroxybenzoate <=> 3,4-Dihydroxybenzoate. 4-Hydroxybenzoate + Oxygen + NADPH + H+ <=> 3,4-Dihydroxybenzoate + NADP+ + H2O (R01298, EC 1.14.13.2). Catalysed by p-hydroxybenzoate 3-monooxygenase: pobA (BMEA_B0614).
  2-Polyprenyl-6-methoxyphenol <=> 2-Polyprenyl-6-methoxy-1,4-benzoquinone. 2-Polyprenyl-6-methoxyphenol + Oxygen <=> 2-Polyprenyl-6-methoxy-1,4-benzoquinone + H2O (R08773, EC 1.14.13.-). Catalysed by 2-octaprenyl-6-methoxyphenol hydroxylase: BMEA_A1952, BMEA_B0546.
  2-Polyprenyl-6-methoxy-1,4-benzoquinone <=> 2-Polyprenyl-3-methyl-6-methoxy-1,4-benzoquinone. 2-Polyprenyl-6-methoxy-1,4-benzoquinone + S-Adenosyl-L-methionine <=> 2-Polyprenyl-3-methyl-6-methoxy-1,4-benzoquinone + S-Adenosyl-L-homocysteine (R08774). Catalysed by demethylmenaquinone methyltransferase / 2-methoxy-6-polyprenyl-1,4-benzoquinol methylase: BMEA_B1053.
  Links Ubiquinol and Ubiquinone. 2 Ubiquinol + Oxygen + 4 H+ <=> 2 Ubiquinone + 2 H2O + 4 H+ (R11325, EC 7.1.1.7). Catalysed by cytochrome bd ubiquinol oxidase subunit I: BMEA_B0484; cytochrome bd ubiquinol oxidase subunit II: cydB (BMEA_B0485).
  Links Ubiquinol and Ubiquinone. 2 Ubiquinol + Oxygen + 8 H+ <=> 2 Ubiquinone + 2 H2O + 8 H+ (R11335, EC 7.1.1.3). Catalysed by cytochrome o ubiquinol oxidase subunit II: cyoA (BMEA_A0044); cytochrome o ubiquinol oxidase subunit I: cyoB (BMEA_A0045).
  Carboxynorspermidine <=> Norspermidine. Carboxynorspermidine <=> Norspermidine + CO2 (R09082, EC 4.1.1.96). Catalysed by carboxynorspermidine decarboxylase: nspC (BMEA_A0371).
  meso-2,6-Diaminoheptanedioate <=> UDP-N-acetylmuramoyl-L-alanyl-gamma-D-glutamyl-meso-2,6-diaminopimelate. ATP + UDP-N-acetylmuramoyl-L-alanyl-D-glutamate + meso-2,6-Diaminoheptanedioate <=> ADP + Orthophosphate + UDP-N-acetylmuramoyl-L-alanyl-gamma-D-glutamyl-meso-2,6-diaminopimelate (R02788, EC 6.3.2.13). Catalysed by UDP-N-acetylmuramoyl-L-alanyl-D-glutamate--2,6-diaminopimelate ligase: murE (BMEA_A1484).
  UDP-N-acetylmuramoyl-L-alanyl-gamma-D-glutamyl-meso-2,6-diaminopimelate <=> UDP-N-acetylmuramoyl-L-alanyl-D-glutamyl-6-carboxy-L-lysyl-D-alanyl-D-alanine. ATP + UDP-N-acetylmuramoyl-L-alanyl-gamma-D-glutamyl-meso-2,6-diaminopimelate + D-Alanyl-D-alanine <=> ADP + Orthophosphate + UDP-N-acetylmuramoyl-L-alanyl-D-glutamyl-6-carboxy-L-lysyl-D-alanyl-D-alanine (R04617, EC 6.3.2.10). Catalysed by UDP-N-acetylmuramoyl-tripeptide--D-alanyl-D-alanine ligase: murF (BMEA_A1483).
  UDP-N-acetylmuramoyl-L-alanyl-D-glutamyl-6-carboxy-L-lysyl-D-alanyl-D-alanine <=> Undecaprenyl-diphospho-N-acetylmuramoyl-L-alanyl-D-glutamyl-meso-2,6-diaminopimeloyl-D-alanyl-D-alanine. UDP-N-acetylmuramoyl-L-alanyl-D-glutamyl-6-carboxy-L-lysyl-D-alanyl-D-alanine + di-trans,poly-cis-Undecaprenyl phosphate <=> UMP + Undecaprenyl-diphospho-N-acetylmuramoyl-L-alanyl-D-glutamyl-meso-2,6-diaminopimeloyl-D-alanyl-D-alanine (R05630, EC 2.7.8.13). Catalysed by phospho-N-acetylmuramoyl-pentapeptide-transferase: mraY (BMEA_A1482).
  Undecaprenyl-diphospho-N-acetylmuramoyl-L-alanyl-D-glutamyl-meso-2,6-diaminopimeloyl-D-alanyl-D-alanine <=> Undecaprenyl-diphospho-N-acetylmuramoyl-(N-acetylglucosamine)-L-alanyl-D-glutamyl-meso-2,6-diaminopimeloyl-D-alanyl-D-alanine. Undecaprenyl-diphospho-N-acetylmuramoyl-L-alanyl-D-glutamyl-meso-2,6-diaminopimeloyl-D-alanyl-D-alanine + UDP-N-acetyl-alpha-D-glucosamine <=> Undecaprenyl-diphospho-N-acetylmuramoyl-(N-acetylglucosamine)-L-alanyl-D-glutamyl-meso-2,6-diaminopimeloyl-D-alanyl-D-alanine + UDP (R05032, EC 2.4.1.227). Catalysed by UDP-N-acetylglucosamine--N-acetylmuramyl-(pentapeptide) pyrophosphoryl-undecaprenol N-acetylglucosamine transferase: murG (BMEA_A1479).
  UDP-glucose <=> D-Glucose 1-phosphate. UDP-glucose + H2O <=> UMP + D-Glucose 1-phosphate (R00287, EC 3.6.1.9). Catalysed by nucleoside triphosphate diphosphatase: BMEA_A1108.
  D-Glucuronolactone <=> D-Glucarate. D-Glucuronolactone + NAD+ + 2 H2O <=> D-Glucarate + NADH + H+ (R02957, EC 1.2.1.3). Catalysed by aldehyde dehydrogenase (NAD+): BMEA_B0646, BMEA_B0999.
  2,5-Dioxopentanoate <=> 2-Oxoglutarate. 2,5-Dioxopentanoate + NAD+ + H2O <=> 2-Oxoglutarate + NADH + H+ (R11768, EC 1.2.1.-). Catalysed by alpha-ketoglutaric semialdehyde dehydrogenase: BMEA_A0217.
  O-Succinyl-L-homoserine <=> L-Homocysteine. O-Succinyl-L-homoserine + Hydrogen sulfide <=> L-Homocysteine + Succinate (R01288, EC 2.5.1.-). Catalysed by O-succinylhomoserine sulfhydrylase: metZ (BMEA_A0340).
  Indole-3-acetaldehyde <=> Indole-3-acetate. Indole-3-acetaldehyde + NAD+ + H2O <=> Indole-3-acetate + NADH + H+ (R02678, EC 1.2.1.3). Catalysed by aldehyde dehydrogenase (NAD+): BMEA_B0646, BMEA_B0999.
  (Indol-3-yl)acetamide <=> Indole-3-acetate. (Indol-3-yl)acetamide + H2O <=> Indole-3-acetate + Ammonia (R03096, EC 3.5.1.4). Catalysed by amidase: BMEA_B0101, BMEA_B1074.
  3-Oxoadipyl-CoA <=> 3-Oxoadipate. Succinyl-CoA + 3-Oxoadipate <=> Succinate + 3-Oxoadipyl-CoA (R02990, EC 2.8.3.6). Catalysed by 3-oxoadipate CoA-transferase, alpha subunit: BMEA_B0611; 3-oxoadipate CoA-transferase, beta subunit: BMEA_B0610.
  3-Hydroxyanthranilate <=> Cinnavalininate. 2 3-Hydroxyanthranilate + 4 Oxygen <=> Cinnavalininate + 2 Superoxide + 2 Hydrogen peroxide + 2 H+ (R02670, EC 1.11.1.6). Catalysed by catalase: BMEA_B0354.
  Nicotinate D-ribonucleotide <=> Nicotinate. Nicotinate D-ribonucleotide + Diphosphate + ADP + Orthophosphate <=> Nicotinate + 5-Phospho-alpha-D-ribose 1-diphosphate + ATP + H2O + H+ (R01724, EC 6.3.4.21). Catalysed by nicotinate phosphoribosyltransferase: pncB (BMEA_A0119).
  Nicotinate <=> Nicotinamide. Nicotinamide + H2O <=> Nicotinate + Ammonia (R01268, EC 3.5.1.19). Catalysed by nicotinamidase/pyrazinamidase: BMEA_A1514.
  Nicotinate D-ribonucleotide <=> Deamino-NAD+. Deamino-NAD+ + H2O <=> AMP + Nicotinate D-ribonucleotide (R03004, EC 3.6.1.22, 3.6.1.9). Catalysed by NAD+ diphosphatase: BMEA_A0038; nucleoside triphosphate diphosphatase: BMEA_A1108.
  Nicotinate D-ribonucleotide <=> Nicotinate D-ribonucleoside. Nicotinate D-ribonucleotide + H2O <=> Nicotinate D-ribonucleoside + Orthophosphate (R03346, EC 3.1.3.5). Catalysed by 5'/3'-nucleotidase: surE.
  NAD+ <=> NADP+. ATP + NAD+ <=> ADP + NADP+ (R00104, EC 2.7.1.23). Catalysed by NAD+ kinase: BMEA_A0976.
  NAD+ <=> NADP+. NADPH + NAD+ + H+ <=> NADP+ + NADH + H+ (R13176, EC 7.1.1.1). Catalysed by proton-translocating NAD(P)+ transhydrogenase subunit alpha: BMEA_B0958, BMEA_B0959; proton-translocating NAD(P)+ transhydrogenase subunit beta: BMEA_B0957.
  dGDP <=> dGTP. dGTP + Pyruvate <=> dGDP + Phosphoenolpyruvate (R01858, EC 2.7.1.40). Catalysed by pyruvate kinase: pyk.
  dGDP <=> dGMP. ATP + dGMP <=> ADP + dGDP (R02090, EC 2.7.4.8). Catalysed by guanylate kinase: gmk.
  dCDP <=> dCMP. ATP + dCMP <=> ADP + dCDP (R01665, EC 2.7.4.25). Catalysed by CMP/dCMP kinase: cmk.
  Links Enzyme N6-(lipoyl)lysine + 4-Methyl-2-oxopentanoate and [Dihydrolipoyllysine-residue (2-methylpropanoyl)transferase] S-(3-methylbutanoyl)dihydrolipoyllysine. 4-Methyl-2-oxopentanoate + Enzyme N6-(lipoyl)lysine <=> [Dihydrolipoyllysine-residue (2-methylpropanoyl)transferase] S-(3-methylbutanoyl)dihydrolipoyllysine + CO2 (R01702, EC 1.2.4.4). Catalysed by 2-oxoisovalerate dehydrogenase E1 component subunit alpha: BMEA_B0497; 2-oxoisovalerate dehydrogenase E1 component subunit beta: BMEA_B0498; 2-oxoisovalerate dehydrogenase E1 component: BMEA_B1091.
  L-Alanine <=> D-Alanine (R00401, EC 5.1.1.1). Catalysed by alanine racemase: alr (BMEA_B0905).
  2,3-Dihydroxytoluene <=> 2-Hydroxy-6-keto-2,4-heptadienoate. 2,3-Dihydroxytoluene + Oxygen <=> 2-Hydroxy-6-keto-2,4-heptadienoate (R04089, EC 1.13.11.2). Catalysed by catechol 2,3-dioxygenase: BMEA_A0886.
  4-Guanidinobutanamide <=> 4-Guanidinobutanoate. 4-Guanidinobutanamide + H2O <=> 4-Guanidinobutanoate + Ammonia (R03180, EC 3.5.1.4). Catalysed by amidase: BMEA_B0101, BMEA_B1074.
  D-Arginine <=> 5-Guanidino-2-oxopentanoate. D-Arginine + 2-Oxo acid <=> 5-Guanidino-2-oxopentanoate + D-Amino acid (R02924, EC 2.6.1.21). Catalysed by D-alanine transaminase: BMEA_B0918.
  Indole <=> L-Tryptophan. L-Serine + Indole <=> L-Tryptophan + H2O (R00674, EC 4.2.1.20). Catalysed by tryptophan synthase alpha chain: trpA; tryptophan synthase beta chain: trpB.
  Pyridoxal phosphate <=> Pyridoxamine phosphate. Pyridoxamine phosphate + H2O + Oxygen <=> Pyridoxal phosphate + Ammonia + Hydrogen peroxide (R00277, EC 1.4.3.5). Catalysed by pyridoxamine 5'-phosphate oxidase: pdxH.
  Pyridoxamine phosphate <=> Pyridoxamine. ATP + Pyridoxamine <=> ADP + Pyridoxamine phosphate (R02493, EC 2.7.1.35). Catalysed by pyridoxine kinase: BMEA_A1879.
  2-Dehydro-3-deoxy-D-gluconate <=> (4S)-4,6-Dihydroxy-2,5-dioxohexanoate. 2-Dehydro-3-deoxy-D-gluconate + NAD+ <=> (4S)-4,6-Dihydroxy-2,5-dioxohexanoate + NADH + H+ (R01542, EC 1.1.1.127). Catalysed by 2-dehydro-3-deoxy-D-gluconate 5-dehydrogenase: BMEA_B0965.
  O-Phospho-L-serine <=> L-Cysteine. O-Phospho-L-serine + Hydrogen sulfide <=> L-Cysteine + Orthophosphate (R07274, EC 2.5.1.47). Catalysed by cysteine synthase: BMEA_A1094, cysK.
  Thiamine <=> 5-(2-Hydroxyethyl)-4-methylthiazole + 4-Amino-5-hydroxymethyl-2-methylpyrimidine. Thiamine + H2O <=> 4-Amino-5-hydroxymethyl-2-methylpyrimidine + 5-(2-Hydroxyethyl)-4-methylthiazole + H+ (R02133, EC 3.5.99.2). Catalysed by thiaminase (transcriptional activator TenA): BMEA_A0219.
  4-Amino-5-aminomethyl-2-methylpyrimidine <=> 4-Amino-5-hydroxymethyl-2-methylpyrimidine. 4-Amino-5-aminomethyl-2-methylpyrimidine + H2O <=> 4-Amino-5-hydroxymethyl-2-methylpyrimidine + Ammonia (R09993, EC 3.5.99.2). Catalysed by thiaminase (transcriptional activator TenA): BMEA_A0219.
  dTTP <=> dTMP. dTTP + H2O <=> dTMP + Diphosphate (R11323, EC 3.6.1.9, 3.6.1.-). Catalysed by nucleoside triphosphate diphosphatase: BMEA_A1108; nucleoside triphosphate pyrophosphatase: maf.
  Thymidine <=> dTMP. dTMP + H2O <=> Thymidine + Orthophosphate (R01569, EC 3.1.3.5, 3.1.3.89). Catalysed by 5'/3'-nucleotidase: surE; 5'-nucleotidase: BMEA_A0703.
  7,8-Diaminononanoate <=> 8-Amino-7-(carboxyamino)nonanoate. 7,8-Diaminononanoate + CO2 <=> 8-Amino-7-(carboxyamino)nonanoate (R12933, EC 6.3.3.3). Catalysed by dethiobiotin synthetase: bioD.
  3-Hydroxypimeloyl-CoA <=> 3-Oxopimeloyl-CoA. 3-Hydroxypimeloyl-CoA + NAD+ <=> 3-Oxopimeloyl-CoA + NADH + H+ (R05305, EC 1.1.1.35). Catalysed by 3-hydroxyacyl-CoA dehydrogenase / enoyl-CoA hydratase / 3-hydroxybutyryl-CoA epimerase: BMEA_B0772.
  Biotin <=> Biotinyl-5'-AMP. ATP + Biotin <=> Diphosphate + Biotinyl-5'-AMP (R01074, EC 6.3.4.15). Catalysed by BirA family transcriptional regulator, biotin operon repressor / biotin---[acetyl-CoA-carboxylase] ligase: BMEA_A0858.
  Biotinyl-5'-AMP <=> Holo-[carboxylase]. Biotinyl-5'-AMP + Apo-[carboxylase] <=> AMP + Holo-[carboxylase] (R05145, EC 6.3.4.15). Catalysed by BirA family transcriptional regulator, biotin operon repressor / biotin---[acetyl-CoA-carboxylase] ligase: BMEA_A0858.
  (S)-Ureidoglycine <=> (S)-Ureidoglycolate. (S)-Ureidoglycine + H2O <=> (S)-Ureidoglycolate + Ammonia (R05554, EC 3.5.3.26). Catalysed by (S)-ureidoglycine aminohydrolase: BMEA_A0383.
  (S)-Ureidoglycolate <=> Urea. (S)-Ureidoglycolate <=> Glyoxylate + Urea (R00776, EC 4.3.2.3). Catalysed by ureidoglycolate lyase: BMEA_A0543.
  Urea <=> HCO3-. Urea + 2 H2O <=> HCO3- + 2 Ammonia (R13420, EC 3.5.1.5). Catalysed by urease subunit alpha: ureC (BMEA_A0303), ureC (BMEA_A1405); urease subunit beta: ureB (BMEA_A0302), ureB (BMEA_A1404); urease subunit gamma: ureA (BMEA_A0301), ureA (BMEA_A1403).
  HCO3- <=> CO2. HCO3- + H+ <=> CO2 + H2O (R10092, EC 4.2.1.1). Catalysed by carbonic anhydrase: BMEA_A1878, BMEA_B0767; carbonic anhydrase: BMEA_A1305.
  4a-Hydroxytetrahydrobiopterin <=> Dihydrobiopterin. 4a-Hydroxytetrahydrobiopterin <=> Dihydrobiopterin + H2O (R04734, EC 4.2.1.96). Catalysed by 4a-hydroxytetrahydrobiopterin dehydratase: BMEA_A0085.
  Tetrahydrobiopterin <=> 7,8-Dihydrobiopterin. Tetrahydrobiopterin + NADP+ <=> 7,8-Dihydrobiopterin + NADPH + H+ (R11765, EC 1.5.1.3). Catalysed by dihydrofolate reductase: BMEA_A1445.
  L-Ornithine <=> L-Proline. L-Ornithine <=> L-Proline + Ammonia (R00671, EC 4.3.1.12). Catalysed by ornithine cyclodeaminase: BMEA_B0880.
  Reduced FMN <=> Dimethylbenzimidazole. Reduced FMN + Oxygen <=> Dimethylbenzimidazole + D-Erythrose 4-phosphate + H2O (R09083, EC 1.13.11.79). Catalysed by 5,6-dimethylbenzimidazole synthase: bluB (BMEA_B1040).
  Reduced FMN <=> Prenylated FMNH2. Dimethylallyl phosphate + Reduced FMN <=> Prenylated FMNH2 + Orthophosphate (R11225, EC 2.5.1.129). Catalysed by flavin prenyltransferase: BMEA_B0294.
  2-Hydroxyhepta-2,4-dienedioate <=> 2,4-Dihydroxyhept-2-enedioate. 2-Hydroxyhepta-2,4-dienedioate + H2O <=> 2,4-Dihydroxyhept-2-enedioate (R06897, EC 4.2.1.-). Catalysed by 2-oxo-hept-3-ene-1,7-dioate hydratase: hpaH (BMEA_B1152).
  2-Oxohept-3-enedioate <=> 2,4-Dihydroxyhept-2-enedioate. 2-Oxohept-3-enedioate + H2O <=> 2,4-Dihydroxyhept-2-enedioate (R04132, EC 4.2.1.-). Catalysed by 2-oxo-hept-3-ene-1,7-dioate hydratase: hpaH.
  S-(Hydroxymethyl)glutathione <=> S-Formylglutathione. S-(Hydroxymethyl)glutathione + NAD+ <=> S-Formylglutathione + NADH + H+ (R06983, EC 1.1.1.284). Catalysed by S-(hydroxymethyl)glutathione dehydrogenase / alcohol dehydrogenase: BMEA_A0137.
  Molybdoenzyme molybdenum cofactor <=> Guanylyl molybdenum cofactor. Molybdoenzyme molybdenum cofactor + GTP <=> Guanylyl molybdenum cofactor + Diphosphate (R11581, EC 2.7.7.77). Catalysed by molybdenum cofactor guanylyltransferase: mobA (BMEA_A0991).
  5-Oxoproline <=> L-Glutamate. ATP + 5-Oxoproline + 2 H2O <=> ADP + Orthophosphate + L-Glutamate (R00251, EC 3.5.2.9). Catalysed by 5-oxoprolinase (ATP-hydrolysing): BMEA_B0652.
  Propanoate <=> Propanoyl-CoA. ATP + Propanoate + CoA <=> AMP + Diphosphate + Propanoyl-CoA (R00925, EC 6.2.1.1, 6.2.1.17). Catalysed by acetyl-CoA synthetase: acsA; propionyl-CoA synthetase: BMEA_A1784.
  Propanoate <=> Propanoyl-CoA. Acetyl-CoA + Propanoate <=> Acetate + Propanoyl-CoA (R00928, EC 2.8.3.1). Catalysed by propionate CoA-transferase: BMEA_A2108.
  Propanoate <=> Propanoyl phosphate. ATP + Propanoate <=> ADP + Propanoyl phosphate (R01353, EC 2.7.2.1). Catalysed by acetate kinase: ackA.
  myo-Inositol 4-phosphate <=> myo-Inositol. myo-Inositol 4-phosphate + H2O <=> myo-Inositol + Orthophosphate (R01186, EC 3.1.3.25). Catalysed by myo-inositol-1(or 4)-monophosphatase: BMEA_A1763, BMEA_B0212, BMEA_B0692.
  Glycerone <=> Glycerone phosphate. Phosphoenolpyruvate + Glycerone <=> Pyruvate + Glycerone phosphate (R01012, EC 2.7.1.121). Catalysed by phosphoenolpyruvate---glycerone phosphotransferase subunit DhaK: BMEA_A1678, BMEA_A1680; phosphoenolpyruvate---glycerone phosphotransferase subunit DhaL: BMEA_A1677, BMEA_A1679.
  4-Aminobutyraldehyde <=> 4-Aminobutanoate. 4-Aminobutyraldehyde + NADP+ + H2O <=> 4-Aminobutanoate + NADPH + H+ (R01986, EC 1.2.1.3). Catalysed by aldehyde dehydrogenase (NAD+): BMEA_B0646, BMEA_B0999.
  4-Aminobutyraldehyde <=> 4-Aminobutanoate. 4-Aminobutyraldehyde + NAD+ + H2O <=> 4-Aminobutanoate + NADH + H+ (R02549, EC 1.2.1.3). Catalysed by aldehyde dehydrogenase (NAD+): BMEA_B0646, BMEA_B0999.
  Carboxyspermidine <=> Spermidine. Carboxyspermidine <=> Spermidine + CO2 (R09081, EC 4.1.1.96). Catalysed by carboxynorspermidine decarboxylase: nspC.
  3,4-Dihydroxymandelaldehyde <=> 3,4-Dihydroxyphenylethyleneglycol. 3,4-Dihydroxyphenylethyleneglycol + NAD+ <=> 3,4-Dihydroxymandelaldehyde + NADH + H+ (R04880, EC 1.1.1.1). Catalysed by S-(hydroxymethyl)glutathione dehydrogenase / alcohol dehydrogenase: BMEA_A0137; alcohol dehydrogenase, propanol-preferring: BMEA_A0212, BMEA_A1102.
  Creatinine <=> Creatine. Creatinine + H2O <=> Creatine (R01884, EC 3.5.2.10). Catalysed by creatinine amidohydrolase: BMEA_B0971.
  L-Glutamate 5-semialdehyde <=> L-Glutamate. L-Glutamate 5-semialdehyde + NAD+ + H2O <=> L-Glutamate + NADH + H+ (R00245, EC 1.2.1.88). Catalysed by RHH-type transcriptional regulator, proline utilization regulon repressor / proline dehydrogenase / delta 1-pyrroline-5-carboxylate dehydrogenase: BMEA_B0697.
  3'-Phosphoadenylyl sulfate <=> Adenylyl sulfate. 3'-Phosphoadenylyl sulfate + H2O <=> Adenylyl sulfate + Orthophosphate (R00508, EC 3.1.3.7). Catalysed by 3'(2'), 5'-bisphosphate nucleotidase: cysQ (BMEA_A0203).
  D-Galactose <=> D-Galactono-1,4-lactone. D-Galactose + NAD+ <=> D-Galactono-1,4-lactone + NADH + H+ (R01094, EC 1.1.1.48). Catalysed by D-galactose 1-dehydrogenase: BMEA_B0926.
  D-Galactose <=> D-Galactono-1,4-lactone. D-Galactose + NADP+ <=> D-Galactono-1,4-lactone + NADPH + H+ (R01097, EC 1.1.1.48). Catalysed by D-galactose 1-dehydrogenase: BMEA_B0926.
  sn-Glycerol 3-phosphate <=> Glycerone phosphate. sn-Glycerol 3-phosphate + NAD+ <=> Glycerone phosphate + NADH + H+ (R00842, EC 1.1.1.94). Catalysed by glycerol-3-phosphate dehydrogenase (NAD(P)+): BMEA_A1942.
  sn-Glycerol 3-phosphate <=> Glycerone phosphate. sn-Glycerol 3-phosphate + NADP+ <=> Glycerone phosphate + NADPH + H+ (R00844, EC 1.1.1.94). Catalysed by glycerol-3-phosphate dehydrogenase (NAD(P)+): BMEA_A1942.
  sn-Glycerol 3-phosphate <=> Glycerone phosphate. sn-Glycerol 3-phosphate + FAD <=> Glycerone phosphate + FADH2 (R00848, EC 1.1.5.3). Catalysed by glycerol-3-phosphate dehydrogenase: BMEA_A0209.
  sn-Glycerol 3-phosphate <=> 1-Acyl-sn-glycerol 3-phosphate. Acyl phosphate + sn-Glycerol 3-phosphate <=> 1-Acyl-sn-glycerol 3-phosphate + Orthophosphate (R12241, EC 2.3.1.275). Catalysed by acyl phosphate:glycerol-3-phosphate acyltransferase: BMEA_B0576.
  1,2-Diacyl-sn-glycerol <=> Phosphatidate. ATP + 1,2-Diacyl-sn-glycerol <=> ADP + Phosphatidate (R02240, EC 2.7.1.107). Catalysed by diacylglycerol kinase (ATP): BMEA_A1055.
  N-Acetyl-D-glucosamine 6-phosphate <=> D-Glucosamine 6-phosphate. N-Acetyl-D-glucosamine 6-phosphate + H2O <=> D-Glucosamine 6-phosphate + Acetate (R02059, EC 3.5.1.25). Catalysed by N-acetylglucosamine-6-phosphate deacetylase: nagA (BMEA_B0893).
